One subsystem of EMBL GEMs Atopobium vaginae DSM 15829, a genome-scale metabolic model of Atopobium vaginae DSM 15829: 6 reactions and 5 genes.
The model file names no subsystems; reactions are grouped by the subsystem or pathway that their identifiers have in BiGG, VMH, KEGG or MetaCyc, so a group may be only a fragment of its pathway.

reaction | equation | compartment | EC | gene rule | PMID
Alanine racemase | L-Alanine <-> D-Alanine | cytosol | 5.1.1.1 | alr | -
L-alanine transaminase | 2-Oxoglutarate + L-Alanine <-> L-Glutamate + Pyruvate | cytosol | 2.6.1.2 | I6G91_RS03100 | -
Aspartate transaminase | 2-Oxoglutarate + L-Aspartate <-> L-Glutamate + Oxaloacetate | cytosol | 2.6.1.1 | I6G91_RS03100 | -
L-asparaginase | L-Asparagine + H2O -> L-Aspartate + Ammonium | cytosol | 3.5.1.38 | I6G91_RS00330 | -
Asparagine synthase (glutamine-hydrolysing) | L-Aspartate + ATP + L-Glutamine + H2O -> AMP + L-Asparagine + L-Glutamate + H+ + Diphosphate | cytosol | 6.3.5.4 | purF | -
Asparagine synthetase | L-Aspartate + ATP + Ammonium -> AMP + L-Asparagine + H+ + Diphosphate | cytosol | 6.3.1.1 | asnA | -

Genes: alr, I6G91_RS03100, I6G91_RS00330, purF, asnA

Subsystem: Alanine and Aspartate Metabolism